NAD de novo biosynthesis I (from aspartate) in an organism or community that the file does not name
Subsystem of filtered-Reactions.tbl (DriesClose/Validation-PaRMMoSaHN), a genome-scale metabolic model of an organism or community that the file does not name. It holds 7 reactions and 4 genes.

1. deamido-NAD+:ammonia ligase (AMP-forming), EC 6.3.5.1
   NH3 + ATP + Deamido-NAD => 2 H+ + NAD + AMP + PPi  (cytosol)
   Genes: KMAKEL_14305
   KEGG R00189; MetaNetX MNXR101897

2. Deamido-NAD+:L-glutamine amido-ligase (AMP-forming), EC 6.3.5.1
   H2O + ATP + L-Glutamine + Deamido-NAD => 2 H+ + NAD + L-Glutamate + AMP + PPi  (cytosol)
   Genes: KMAKEL_14305
   KEGG R00257; MetaNetX MNXR97678

3. L-Aspartic acid:oxygen oxidoreductase (deaminating), EC 1.4.3.16
   O2 + H2O + L-Aspartate => NH3 + Oxaloacetate + H2O2  (cytosol)
   Genes: KMAKEL_05355 or KMAKEL_05360
   KEGG R00357; MetaNetX MNXR96088

4. L-aspartate:oxygen oxidoreductase, EC 1.4.3.16
   O2 + L-Aspartate => H+ + H2O2 + Iminoaspartate  (cytosol)
   Genes: KMAKEL_05355 or KMAKEL_05360
   KEGG R00481; MetaNetX MNXR96094

5. glycerone phosphate:iminosuccinate alkyltransferase (cyclizing), EC 2.5.1.72
   Iminoaspartate + Glycerone-phosphate => 2 H2O + Phosphate + Quinolinate  (cytosol)
   Genes: KMAKEL_05345
   KEGG R04292; MetaNetX MNXR103400

6. Nicotinate-nucleotide:pyrophosphate phosphoribosyltransferase (carboxylating), EC 2.4.2.19
   H+ + PRPP + Quinolinate => CO2 + PPi + Nicotinate ribonucleotide  (cytosol)
   Genes: KMAKEL_05355 or KMAKEL_05360
   KEGG R03348; MetaNetX MNXR101980

7. L-aspartate : fumarate oxidoreductase (deaminating), EC 1.4.3.16
   L-Aspartate + Fumarate => H+ + Iminoaspartate + Succinate  (cytosol)
   Genes: KMAKEL_05355 or KMAKEL_05360